One subsystem of 205920.11 (emmamglass/PATHGENN), a genome-scale metabolic model of Ehrlichia chaffeensis str. Arkansas: 27 reactions and 19 genes.
The model file names no subsystems; reactions are grouped by the subsystem or pathway that their identifiers have in BiGG, VMH, KEGG or MetaCyc, so a group may be only a fragment of its pathway.
The model names genes by KEGG entries, such as ech:ECH_0792. These are probably homologs, not this organism's own genes.

reaction | equation | compartment | EC | gene rule | PMID
ODCase | Orotidylic acid + H+ -> CO2 + UMP | cytosol | 4.1.1.23 | ech:ECH_0792 | -
Ump Kinase | ATP + H+ + UMP <-> UDP + ADP | cytosol | 2.7.4.14, 2.7.4.22, 2.7.4.4 | ech:ECH_0266 or ech:ECH_0403 | -
Rxnqt-4150 | H2O + UMP -> Uridine + Phosphate | cytosol | 3.1.3.5 | ech:ECH_0791 | -
ATP:UDP phosphotransferase | ATP + UDP <-> UTP + ADP | cytosol | 2.7.4.6 | ech:ECH_1117 | -
CTP aminohydrolase | H2O + CTP + H+ <-> NH3 + UTP | cytosol | 3.5.4.13 | ech:ECH_0296 | -
Atp:2'-Deoxy-5-Hydroxymethylcytidine-5'-Diphosphate Phosphotransferase | 2'-Deoxy-5-hydroxymethylcytidine-5'-diphosphate + ATP <-> 2'-Deoxy-5-hydroxymethylcytidine-5'-triphosphate + ADP | cytosol | 2.7.4.6 | ech:ECH_1117 | -
Dtdp Phosphotransferase | dTDP + ATP <-> TTP + ADP | cytosol | 2.7.4.6 | ech:ECH_1117 | -
OPRT | PPi + H+ + Orotidylic acid <-> Orotate + PRPP | cytosol | 2.4.2.10 | ech:ECH_1108 | -
(S)-dihydroorotate:quinone oxidoreductase | S-Dihydroorotate + Chinone <-> Quinol + Orotate | cytosol | 1.3.5.2 | ech:ECH_0940 | -
5'-Nucleotidase (Dcmp) | dCMP + H2O -> Deoxycytidine + Phosphate | cytosol | 3.1.3.-, 3.1.3.5 | ech:ECH_0791 | -
Cytidine-5'-Monophosphate Phosphohydrolase | H2O + CMP -> Cytidine + Phosphate | cytosol | 3.1.3.5, 3.1.3.91 | ech:ECH_0791 | -
CARBPSYN-RXN | H2O + 2 ATP + L-Glutamine + H2CO3 -> Carbamoylphosphate + 2 ADP + Phosphate + L-Glutamate + 2 H+ | cytosol | 6.3.5.5 | ech:ECH_0378 or ech:ECH_0503 | -
ASPCARBTRANS-RXN | L-Aspartate + Carbamoylphosphate -> Phosphate + H+ + N-Carbamoyl-L-aspartate | cytosol | 2.1.3.2 | ech:ECH_0621 | -
Dihydroorotase | N-Carbamoyl-L-aspartate + H+ <-> H2O + S-Dihydroorotate | cytosol | 3.5.2.3 | ech:ECH_0373 | -
Cytidylate Kinase | ATP + CMP + H+ <-> ADP + CDP | cytosol | 2.7.4.14, 2.7.4.25 | ech:ECH_0403 | -
ATP:CDP phosphotransferase | CDP + ATP <-> ADP + CTP | cytosol | 2.7.4.6 | ech:ECH_1117 | -
2'-Deoxycytidine diphosphate:oxidized-thioredoxin 2'-oxidoreductase | CDP + trdrd <-> H2O + dCDP + trdox | cytosol | 1.17.4.1 | ech:ECH_0766 or ech:ECH_0459 | -
Dcdp Phosphotransferase | dCDP + ATP <-> dCTP + ADP | cytosol | 2.7.4.6 | ech:ECH_1117 | -
Dctp Deaminase | H2O + H+ + dCTP <-> NH3 + dUTP | cytosol | 3.5.4.13 | ech:ECH_0296 | -
Dudp Phosphotransferase | dUDP + ATP <-> dUTP + ADP | cytosol | 2.7.4.6 | ech:ECH_1117 | -
Dutp Pyrophosphatase | H2O + dUTP -> dUMP + PPi + 2 H+ | cytosol | 3.6.1.19, 3.6.1.23 | ech:ECH_0501 | -
5,10-Methylenetetrahydrofolate,Nadph:Dump C-Methyltransferase | FADH2 + 5-10-Methylenetetrahydrofolate + dUMP <-> dTMP + FAD + Tetrahydrofolate | cytosol | 2.1.1.148 | echa:ECHHL_0266 | -
5'-nucleotidase (dTMP) | H2O + dTMP -> Thymidine + Phosphate | cytosol | 3.1.3.35, 3.1.3.5 | ech:ECH_0791 | -
5'-Nucleotidase (Dump) | H2O + dUMP -> Deoxyuridine + Phosphate | cytosol | 3.1.3.5 | ech:ECH_0791 | -
Cytidylate Kinase | ATP + H+ + dCMP <-> ADP + dCDP | cytosol | 2.7.4.14, 2.7.4.25 | ech:ECH_0403 | -
Thioredoxin Reductase (Nadph) | trdox + NADPH + H+ <-> trdrd + NADP | cytosol | 1.6.4.5, 1.8.1.9 | ech:ECH_0649 or sali:L593_11230 or ech:ECH_0735 | -
2'-Deoxyuridine 5'-diphosphate:oxidized-thioredoxin | UDP + trdrd <-> H2O + dUDP + trdox | cytosol | 1.17.4.1 | ech:ECH_0766 or ech:ECH_0459 | -

Subsystem: Pyrimidine metabolism